One subsystem of Path2Models BMID000000141411, a genome-scale metabolic model of Thermoplasma volcanium (strain ATCC 51530 / DSM 4299 / JCM 9571 / NBRC 15438 / GSS1): 7 reactions and 3 genes.
The model assigns no subsystems; reactions are grouped by the KEGG pathway of their KEGG reaction, so a group may be only a fragment of its pathway. Arrows are two-way because the pipeline did not curate directions.

1. S-adenosylmethioninamine:spermidine 3-aminopropyltransferase, EC 2.5.1.16, 2.5.1.22
   H(+) + 5'-S-methyl-5'-thioadenosine + spermine(4+) ⇌ spermidine(3+) + S-adenosylmethioninaminium  (intracellular)
   Genes: speE [TVN0417]

2. S-adenosylmethioninamine:putrescine 3-aminopropyltransferase, EC 2.5.1.16
   H(+) + spermidine(3+) + 5'-S-methyl-5'-thioadenosine ⇌ putrescine + S-adenosylmethioninaminium  (intracellular)
   Genes: speE [TVN0417]

3. S-adenosylmethioninamine:cadaverine 3-aminopropyltransferase, EC 2.5.1.16
   H(+) + 5'-S-methyl-5'-thioadenosine + aminopropylcadaverine ⇌ S-adenosylmethioninaminium + cadaverine  (intracellular)
   Genes: speE [TVN0417]

4. (5-Glutamyl)-peptide:amino-acid 5-glutamyltransferase, EC 2.3.2.2
   H2O + R-S-Glutathione ⇌ H(+) + R-S-Cysteinylglycine + L-glutamate  (intracellular)
   Genes: TVG_RS04830 [TVN0893]

5. glutathione gamma-glutamylaminopeptidase, EC 2.3.2.2, 3.4.11.4, 3.4.19.13
   H2O + glutathione ⇌ L-cysteinylglycine + L-glutamate  (intracellular)
   Genes: TVG_RS04830 [TVN0893]

6. glutathione:L-amino-acid 5-glutamyltransferase, EC 2.3.2.2
   H(+) + an L-amino acid + glutathione ⇌ 5-L-glutamyl amino acid + L-cysteinylglycine  (intracellular)
   Genes: TVG_RS04830 [TVN0893]

7. Isocitrate:NADP+ oxidoreductase (decarboxylating), EC 1.1.1.42
   CO(2) + 2-oxoglutarate + NADPH ⇌ NADP(+) + isocitrate(3-)  (intracellular)
   Genes: icd [TVN0195]

Genes: speE, TVG_RS04830, icd

Subsystem: Glutathione metabolism